One subsystem of 28135.5 (emmamglass/ProbioticsAndWomensHealth), a genome-scale metabolic model of Segatella oris: 13 reactions and 12 genes.
The model file names no subsystems; reactions are grouped by the subsystem or pathway that their identifiers have in BiGG, VMH, KEGG or MetaCyc, so a group may be only a fragment of its pathway.
Identifiers like poc:NCTC13071_01045 are KEGG genes, often of other species, which seem to stand in for this genome's matching genes.

1. carboxyspermidine carboxy-lyase (spermidine-forming), EC 4.1.1.-, 4.1.1.96
   (2S)-2-amino-5-[(3-aminopropyl)amino]pentanoate + H+ → Spermidine + CO2  (cytosol)
   Genes: poc:NCTC13071_01045

2. carboxynorspermidine carboxy-lyase (norspermidine-forming), EC 4.1.1.-, 4.1.1.96
   (2S)-2-amino-4-[(3-aminopropyl)amino]butanoate + H+ → Bis(3-aminopropyl)amine + CO2  (cytosol)
   Genes: poc:NCTC13071_01045

3. 1-pyrroline-5-carboxylate reductase, EC 1.5.1.2
   L-Proline + NADP ⇌ 1-Pyrroline-5-carboxylate + NADPH + 2 H+  (cytosol)
   Genes: ddt:AAY81_03760

4. 1-pyrroline-5-carboxylate reductase, EC 1.5.1.2
   NAD + L-Proline ⇌ NADH + 2 H+ + 1-Pyrroline-5-carboxylate  (cytosol)
   Genes: ddt:AAY81_03760

5. HPROa, EC 1.5.1.2
   trans-4-Hydroxy-L-proline + NAD ⇌ 3-Hydroxy-L-1-pyrroline-5-carboxylate + NADH + 2 H+  (cytosol)
   Genes: ddt:AAY81_03760

6. L-hydroxyproline dehydrogenase (NADP), EC 1.5.1.2
   NADP + trans-4-Hydroxy-L-proline ⇌ NADPH + 2 H+ + 3-Hydroxy-L-1-pyrroline-5-carboxylate  (cytosol)
   Genes: ddt:AAY81_03760

7. L-erythro-4-Hydroxyglutamate:2-oxoglutarate aminotransferase, EC 2.6.1.1, 2.6.1.23
   2-Oxoglutarate + (2S,4R)-2-amino-4-hydroxypentanedioate ⇌ (2R)-2-hydroxy-4-oxopentanedioate + L-Glutamate  (cytosol)
   Genes: poc:NCTC13071_02327 or poc:NCTC13071_01799

8. 4-Guanidinobutanamide amidohydrolase, EC 3.5.1.4
   4-Guanidinobutanamide + H2O → 4-Guanidinobutanoate + NH3  (cytosol)
   Genes: lagg:B0E33_10030 or vei:Veis_0353

9. ARGDC, EC 4.1.1.19
   L-Arginine + H+ ⇌ CO2 + Agmatine  (cytosol)
   Genes: poc:NCTC13071_00437

10. AGMATINE-DEIMINASE-RXN, EC 3.5.3.12
   Agmatine + H2O → N-Carbamoylputrescine + NH3  (cytosol)
   Genes: poc:NCTC13071_00743 or btho:Btheta7330_02506

11. N-Carbamoylputrescine amidohydrolase, EC 3.5.1.53
   N-Carbamoylputrescine + H2O + 2 H+ → CO2 + NH3 + Putrescine  (cytosol)
   Genes: poc:NCTC13071_02738

12. Acetyl-Coa:Putrescine N-Acetyltransferase, EC 2.3.1.57
   Putrescine + Acetyl-CoA → N-Acetylputrescine + CoA + H+  (cytosol)
   Genes: poc:NCTC13071_01299

13. Carbamoyl-phosphate:L-ornithine carbamoyltransferase, EC 2.1.3.3
   Ornithine + Carbamoylphosphate → Citrulline + Phosphate + H+  (cytosol)
   Genes: stq:Spith_0607

Genes: poc:NCTC13071_01045, ddt:AAY81_03760, poc:NCTC13071_02327, poc:NCTC13071_01799, lagg:B0E33_10030, vei:Veis_0353, poc:NCTC13071_00743, btho:Btheta7330_02506, poc:NCTC13071_01299, poc:NCTC13071_02738, poc:NCTC13071_00437, stq:Spith_0607

Subsystem: Arginine and proline metabolism